SRR9206320.asm1 (Gibbons-Lab/2021_microbiome_course_data): genome-scale metabolic model of an organism or community that the file does not name
File SRR9206320.asm1.xml.gz in the GitHub repository Gibbons-Lab/2021_microbiome_course_data.
Description: This model was built with CarveMe version 1.5.1

The model has 2596 reactions, 1589 metabolites and 735 genes. Metabolites by compartment: cytosol 1060, periplasm 265, extracellular space 264.
The model file names no subsystems; reactions are grouped by the subsystem or pathway that their identifiers have in BiGG, VMH, KEGG or MetaCyc, so a group may be only a fragment of its pathway.

Subsystems (reactions, genes):
- Exchange and demand reactions: 259, 0
- Transport, Inner Membrane: 201, 78
- Transport: 156, 81
- Alternate Carbon Metabolism: 136, 110
- Cofactor and Prosthetic Group Biosynthesis: 123, 101
- Nucleotide Salvage Pathway: 118, 59
- Glycerophospholipid metabolism: 99, 11
- PHAs Metabolism: 95, 3
- Transport, Outer Membrane Porin: 84, 7
- Fatty Acid Metabolism: 55, 12
- Amino Acid Metabolism: 52, 23
- Inorganic Ion Transport and Metabolism: 51, 45
- Nucleotide Metabolism: 46, 17
- Cell Envelope Biosynthesis: 44, 29
- Reactions with no subsystem: 44, 31
- Transport, Outer Membrane: 41, 6
- Transport, extracellular: 38, 25
- Membrane Lipid Metabolism: 38, 12
- Murein Recycling: 33, 19
- Arginine and proline metabolism: 31, 19
- Methionine Metabolism: 31, 21
- Glycolysis / Gluconeogenesis: 30, 45
- Purine and Pyrimidine Biosynthesis: 28, 29
- Oxidative Phosphorylation: 26, 37
- Valine, leucine, and isoleucine metabolism: 22, 20
- Cofactor and Prosthetic Group Metabolism: 22, 26
- Tyrosine, Tryptophan, and Phenylalanine Metabolism: 21, 27
- Pyrimidine metabolism: 20, 8
- Folate Metabolism: 18, 19
- Histidine metabolism: 18, 19
- Cysteine Metabolism: 17, 28
- Butanoate metabolism: 17, 18
- Amino acids and related molecules: 17, 11
- Pyruvate metabolism: 16, 23
- Murein Biosynthesis: 16, 10
- Transport, solvent extrusion: 16, 7
- Threonine and Lysine Metabolism: 16, 21
- Citric Acid Cycle: 15, 16
- Pentose phosphate pathway: 15, 19
- Nitrogen metabolism: 14, 11
- Glycine and Serine Metabolism: 14, 16
- Purine metabolism: 12, 7
- Xenobiotic tolerance: 11, 4
- Carbohydrates and related molecules: 10, 8
- ATP-driven transport: 10, 6
- Alanine and Aspartate Metabolism: 9, 15
- Starch and sucrose metabolism: 9, 6
- Valine, leucine and isoleucine degradation: 9, 9
- Fructose and mannose metabolism: 8, 8
- Nucleotides: 8, 7
- Iron uptake and metabolism: 8, 4
- Polyprenyl Metabolism: 8, 4
- Glutamate metabolism: 8, 17
- Metabolite Repair: 8, 2
- Central Metabolism: 7, 9
- Alternate Carbon, Levulinate Metabolism: 7, 2
- Lysine metabolism: 7, 2
- Secondary transporters: 7, 7
- Methylglyoxal Metabolism: 7, 15
- Folate biosynthesis: 7, 5
- Fatty acid activation: 7, 7
- Nucleotides and nucleic acids: 6, 3
- Transport, ABC system: 6, 6
- Carbohydrate Metabolism: 6, 3
- Lysine biosynthesis: 6, 4
- Selenoamino acid metabolism: 6, 6
- Energy Production and Conversion: 6, 5
- Transport of unknown mechanism: 6, 1
- Glycine, serine and threonine metabolism: 6, 8
- Alternate Carbon and Nitrogen source, Amines and Polyamines Metabolism: 6, 1
- Galactose metabolism: 6, 4
- Aromatic Compounds Degradation, B Ketoadipate pathway: 5, 0
- 4 hydroxyphenylacetate catabolism: 5, 1
- Propanoate metabolism: 5, 3
- Redox Metabolism: 5, 5
- Vitamins and Cofactor Biosynthesis: 5, 3
- NAD Metabolism: 5, 4
- Fatty Acid Degradation: 4, 8
- Alginate biosynthesis: 4, 2
- Heavy Metal Tolerance: 4, 2
- Membrane bioenergetics: 4, 5
- Glyoxylate and dicarboxylate metabolism: 4, 5
- Glyoxylate Metabolism: 4, 2
- Sterol Biosynthesis: 4, 1
- Fatty acid synthesis: 4, 7
- TCA cycle: 4, 9
- Xylan Metabolism: 4, 2
- Anaplerotic Reactions: 4, 4
- Pentose and glucuronate interconversions: 3, 4
- Amino acid metabolism: Valine, Leucine and Isoleucine biosynthesis: 3, 2
- Riboflavin metabolism: 3, 4
- Thiamine metabolism: 3, 2
- Lipid Metabolism: 3, 3
- Other Amino Acid Metabolism: 3, 2
- Phenylalanine, tyrosine and tryptophan biosynthesis: 3, 2
- Nicotinate and nicotinamide metabolism: 3, 2
- Aromatic Compound degradation: 3, 3
- One carbon pool by folate: 3, 4
- Pyrimidine catabolism: 3, 3
- Oxidoreduction of electron transfer metabolites: 3, 4
- Terpenoid backbone biosynthesis: 3, 3
- Stickland Reaction: 3, 2
- Mannan Metabolism: 3, 1
- Inositol phosphate metabolism: 3, 2
- Pantothenate and CoA biosynthesis: 2, 2
- Ubiquinone and other terpenoid-quinone biosynthesis: 2, 2
- Benzoate degradation: 2, 1
- Lipids: 2, 7
- aminophosphonate metabolism: 2, 3
- Phosphonate and phosphinate metabolism: 2, 2
- Coenzymes and prosthetic groups: 2, 2
- Purine metabolism (De novo): 2, 2
- Glycerolipid metabolism: 2, 6
- beta-Alanine metabolism: 2, 2
- Sulfur metabolism: 2, 2
- ROS Detoxification: 2, 2
- Photosynthesis: 2, 2
- Glucan Metabolism: 2, 3
- Nitrite metabolism: 2, 2
- Tyrosine metabolism: 2, 1
- Channel-type facilitator: 2, 3
- Respiratory chain: 2, 8
- Cell Wall/Membrane/Envelope Metabolism: 2, 2
- Biomass and maintenance functions: 2, 2
- Gluconeogenesis: 2, 1
- Inorganic polyphosphates metabolism: 2, 1
- Vitamin B6 metabolism: 2, 2
- Aminosugar metabolism: 2, 8
- 1 2 Propanediol Catabolism: 1, 0
- Alternate Carbon: 1, 1
- PHB byosynthesis: 1, 1
- Alternate Carbon, Butanediol Metabolism: 1, 1
- Amino acid metabolism: Cysteine and Methionine metabolism: 1, 1
- IMP Biosynthesis: 1, 2
- Ubiquinone Biosynthesis: 1, 1
- Alanine, aspartate and glutamate metabolism: 1, 1
- Cell Envelope Biosynthesis, Cellulose Metabolism: 1, 1
- Alternate Carbon and Nitrogen source, Nucleotide Metabolism: 1, 0
- Other function: 1, 1
- Alternate Carbon and Nitrogen source, D Amino acids Metabolism: 1, 0
- Pyrimidine Biosynthesis: 1, 1
- Methionine Salvage: 1, 0
- Energy Metabolism: 1, 2
- Methane metabolism: 1, 2
- Phosphate and sulfur: 1, 0
- Cholesterol metabolism: 1, 3
- Putative Transporters: 1, 1
- Photorespiration/Glyoxylate Degredation: 1, 1
- Calvin cycle/Pentose phosphate pathway: 1, 1
- Glutathione metabolism: 1, 2
- Hydrogen production: 1, 3
- Teichoic acid biosynthesis: 1, 1
- Sulfite metabolism: 1, 0
- Citrate cycle (TCA cycle): 1, 1
- Fatty acid elongation: 1, 6
- L-alpha-aminoadipic acid (L-AAA) biosynthesis: 1, 0
- Laminarine Metabolism: 1, 2
- Membrane Metabolism: 1, 2
- Cofactor and Prosthetic Group Biosynthesis, Terpenoid backbone biosynthesis: 1, 1
- Cofactor biosynthesis: Folate biosynthesis: 1, 2
- Other: 1, 0
- NO3 transport: 1, 0
- Aromatic Acid Breakdown: 1, 1
- Phenylalanine metabolism: 1, 0
- Aromatic Compounds Degradation, Phenylacetyl CoA Catabolom: 1, 1
- CoA Biosynthesis: 1, 1
- Translation: 1, 2
- Pyridoxine Metabolism: 1, 1
- Raffinose Metabolism: 1, 1
- Alternate Carbon source: 1, 1
- Glycogen and sucrose metabolism: 1, 1
- FUM transport: 1, 1
- Thiamin Biosynthesis: 1, 1
- Tryptophan metabolism: 1, 3

Biomass reaction Biomass reaction: 0.000223 10-Formyltetrahydrofolate + 0.513689 L-Alanine + 0.000223 S-Adenosyl-L-methionine + 0.295792 L-Arginine + 0.241055 L-Asparagine + 0.241055 L-Aspartate + 54.1248 ATP + 0.005205 Calcium + 0.005205 Chloride + 0.000576 Coenzyme A + 0.0001 Co2+ + 0.133508 CTP + 0.000709 Copper + 0.09158 L-Cysteine + 0.026166 DATP + 0.027017 DCTP + 0.027017 DGTP + 0.026166 DTTP + 0.000223 Flavin adenine dinucleotide oxidized + 0.006715 Fe2+ + 0.007808 Iron (Fe3+) + 0.26316 L-Glutamine + 0.26316 L-Glutamate + 0.612638 Glycine + 0.215096 GTP + 48.6015 H2O + 0.094738 L-Histidine + 0.290529 L-Isoleucine + 0.195193 Potassium + 0.450531 L-Leucine + 0.343161 L-Lysine + 0.153686 L-Methionine + 0.008675 Magnesium + 0.000223 5,10-Methylenetetrahydrofolate + 0.000691 Manganese + 0.0001 Menaquinol 8 + 0.001831 Nicotinamide adenine dinucleotide + 0.000447 Nicotinamide adenine dinucleotide phosphate + 0.185265 L-Phenylalanine + 0.221055 L-Proline + 0.000223 Pyridoxal 5'-phosphate + 0.000223 Riboflavin C17H20N4O6 + 0.215792 L-Serine + 0.004338 Sulfate + 0.000223 5,6,7,8-Tetrahydrofolate + 0.000223 Thiamine diphosphate + 0.253687 L-Threonine + 0.056843 L-Tryptophan + 0.137896 L-Tyrosine + 0.1 Undecaprenyl-diphospho-N-acetylmuramoyl-(N-acetylglucosamine)-L-ala-D-glu-meso-2,6-diaminopimeloyl-D-ala-D-ala + 0.144104 UTP + 0.423162 L-Valine + 0.000341 Zinc => 53.95 ADP + 53.95 H+ + 53.9457 Phosphate + 0.773903 Diphosphate